One subsystem of AGORA2 Salmonella enterica subsp enterica serovar Agona str 07 O 05, a genome-scale metabolic model of Salmonella enterica subsp enterica serovar Agona str 07 O 05, version 2.01: 29 reactions and 59 genes.

- 2-(alpha-D-Mannosyl)-3-phosphoglycerate + H2O <-> H+ + 2(alpha-D-Mannosyl)-D-glycerate + phosphate in the cytosol. alpha-D-mannosyl-3-phosphoglycerate phosphohydrolase, encoded by WP_000127031.1.
- beta-D-Fructose 2-phosphate + H2O <-> D-Fructose + H+ + phosphate in the cytosol. D-Fructose 2-phosphate phosphatase, encoded by WP_000830109.1.
- ATP + D-Fructose -> ADP + D-Fructose 6-phosphate + H+ in the cytosol. Hexokinase (D-Fructose:ATP) (EC 2.7.1.1, 2.7.1.4), encoded by WP_001219283.1 or SA07_RS28590.
- ADP + D-Fructose 6-phosphate <-> AMP + D-Fructose 1,6-bisphosphate + H+ in the cytosol. ADP:D-fructose-6-phosphate 1-phosphotransferase, encoded by WP_001520529.1 or SA07_RS23440 or SA07_RS25670 or WP_000350272.1 or WP_000844730.1.
- D-Mannitol 1-phosphate + NAD+ <-> D-Fructose 6-phosphate + H+ + NADH in the cytosol. mannitol-1-phosphate 5-dehydrogenase (EC 1.1.1.17), encoded by (SA07_RS11105 or WP_031602417.1) or (SA07_RS11105 or WP_031602417.1).
- D-Mannose 6-phosphate <-> D-Fructose 6-phosphate in the cytosol. Mannose-6-Phosphate Isomerase (EC 5.3.1.8), encoded by SA07_RS22345 or WP_001170625.1 or SA07_RS21645 or SA07_RS20960 or SA07_RS21065.
- NAD+ + D-Sorbitol 6-phosphate <-> D-Fructose 6-phosphate + H+ + NADH in the cytosol. sorbitol-6-phosphate dehydrogenase (EC 1.1.1.140), encoded by SA07_RS07270 or SA07_RS07270.
- ATP + D-Fructose -> ADP + D-Fructose 1-phosphate + H+ in the cytosol. Ketohexokinase (EC 2.7.1.3), encoded by SA07_RS12695.
- D-Fructose 1-phosphate <-> Dihydroxyacetone phosphate + D-Glyceraldehyde in the cytosol. D-Fructose 1-Phosphate D-Glyceraldehyde-3-Phosphate-Lyase (EC 4.1.2.13), encoded by SA07_RS08425.
- L-Fuculose 1-phosphate <-> Dihydroxyacetone phosphate + (S)-lactaldehyde in the cytosol. L-fuculose 1-phosphate aldolase (EC 4.1.2.17), encoded by SA07_RS07975 or SA07_RS12225.
- L-Rhamnulose 1-phosphate <-> Dihydroxyacetone phosphate + (S)-lactaldehyde in the cytosol. Rhamnulose-1-phosphate aldolase (EC 4.1.2.19), encoded by WP_001179685.1 or SA07_RS21975.
- ATP + D-Glyceraldehyde -> ADP + Glyceraldehyde 3-phosphate + H+ in the cytosol. Triokinase (EC 2.7.1.28), encoded by SA07_RS16930 or SA07_RS07905 or SA07_RS11845 or WP_000706331.1 or WP_000706487.1 or WP_000706369.1.
- D-glucose <-> D-Fructose in the cytosol. xylose isomerase (EC 5.3.1.5), encoded by (WP_001149561.1 or SA07_RS10970) or (SA07_RS15040 or WP_000790027.1).
- ATP + Erythritol <-> ADP + D-Erythritol 4-phosphate in the cytosol. ATP:erythritol 4-phosphotransferase, encoded by WP_000136808.1 or SA07_RS22270.
- beta-D-fructofuranose 2,6-bisphosphate(4-) + H2O -> D-Fructose 6-phosphate + phosphate in the cytosol. Fructose-2, 6-Bisphosphate 2-Phosphatase (EC 3.1.3.46), encoded by SA07_RS17080 or SA07_RS24600 or SA07_RS22175.
- L-fucose <-> L-fuculose in the cytosol. L-fucose isomerase (EC 5.3.1.25), encoded by SA07_RS07985 or WP_000724126.1.
- ATP + L-fuculose -> ADP + L-Fuculose 1-phosphate + H+ in the cytosol. L-fuculokinase (EC 2.7.1.51), encoded by SA07_RS07990 or WP_000806795.1.
- ATP + L-fucose -> ADP + L-Fucose 1-phosphate + H+ in the cytosol. Fucokinase (EC 2.7.1.52), encoded by SA07_RS22480 or WP_000091249.1.
- GDP + H+ + D-Mannose 1-phosphate -> GDP-alpha-D-mannose(2-) + phosphate in the cytosol. Mannose-1-Phosphate Guanylyltransferase (GDP) (EC 2.7.7.22), encoded by (SA07_RS21065 or SA07_RS20960) or (SA07_RS20960 or SA07_RS21065).
- GDP-alpha-D-mannose(2-) -> GDP-4-dehydro-6-deoxy-alpha-D-mannose(2-) + H2O in the cytosol. GDP-D-Mannose Dehydratase (EC 4.2.1.47), encoded by SA07_RS20940 or WP_000048160.1.
- GDP-4-dehydro-6-deoxy-alpha-D-mannose(2-) + H+ + NADPH -> GDP-L-fucose(2-) + NADP+ in the cytosol. GDP-L-Fucose Synthase (EC 1.1.1.271), encoded by SA07_RS20945.
- H2O + mannotriose (beta-1,4) <-> D-Galactose + Melibiose in the cytosol. Alpha-galactosidase (EC 3.2.1.22), encoded by SA07_RS11205.
- D-Mannitol + NAD+ <-> H+ + D-Mannose + NADH in the cytosol. mannitol:NAD+ 1-oxidoreductase, encoded by WP_000965537.1.
- ATP + D-Mannose -> ADP + H+ + D-Mannose 6-phosphate in the cytosol. Hexokinase (D-Mannose:ATP) (EC 2.7.1.1, 2.7.1.7), no gene assigned.
- D-Mannose 1-phosphate <-> D-Mannose 6-phosphate in the cytosol. Phosphomannomutase (EC 5.4.2.8), encoded by WP_001103634.1 or SA07_RS21070 or SA07_RS20965.
- L-Rhamnose <-> L-Rhamnulose in the cytosol. L-rhamnose isomerase (EC 5.3.1.14), encoded by (SA07_RS21980 or WP_000211462.1) or (WP_000211462.1 or SA07_RS21980).
- ATP + L-Rhamnulose -> ADP + H+ + L-Rhamnulose 1-phosphate in the cytosol. rhamnulokinase (EC 2.7.1.5), encoded by SA07_RS21985 or WP_000143953.1.
- NAD+ + D-glucitol -> D-Fructose + H+ + NADH in the cytosol. D-Sorbitol Dehydrogenase (D-Fructose Producing) (EC 1.1.1.14, 1.1.1.15), no gene assigned.
- H2O + NAD+ + Salicylaldehyde <-> 2 H+ + NADH + Salicylic acid, o-Hydroxybenzoic acid in the cytosol. salicylaldehyde:NAD+ oxidoreductase, encoded by WP_001289141.1 or SA07_RS10395 or WP_000799940.1.

Subsystem: Fructose and mannose metabolism